Gut microbiome atlas model msp_0999: Purine metabolism
Organism: Collinsella stercoris (metagenomic species pangenome msp_0999)
58 reactions.
The model file names no subsystems; reactions are grouped by the subsystem or pathway that their identifiers have in BiGG, VMH, KEGG or MetaCyc, so a group may be only a fragment of its pathway.

1. ATP phosphohydrolase (protein-secreting) (rxn00062), EC 3.6.1.3, 3.6.1.5, 3.6.1.8, 3.6.1.15, 3.6.3.1, 3.6.3.2, 3.6.3.3, 3.6.3.4, 3.6.3.5, 3.6.3.6, 3.6.3.7, 3.6.3.8, 3.6.3.9, 3.6.3.10, 3.6.3.11, 3.6.3.12, 3.6.3.14, 3.6.3.15, 3.6.3.16, 3.6.3.17, 3.6.3.18, 3.6.3.19, 3.6.3.20, 3.6.3.21, 3.6.3.22, 3.6.3.23, 3.6.3.24, 3.6.3.25, 3.6.3.26, 3.6.3.27, 3.6.3.28, 3.6.3.29, 3.6.3.30, 3.6.3.31, 3.6.3.32, 3.6.3.33, 3.6.3.34, 3.6.3.35, 3.6.3.36, 3.6.3.37, 3.6.3.38, 3.6.3.39, 3.6.3.40, 3.6.3.41, 3.6.3.42, 3.6.3.43, 3.6.3.44, 3.6.3.46, 3.6.3.47, 3.6.3.48, 3.6.3.49, 3.6.3.50, 3.6.3.51, 3.6.3.52, 3.6.3.53, 3.6.4.1, 3.6.4.2, 3.6.4.3, 3.6.4.4, 3.6.4.5, 3.6.4.6, 3.6.4.7, 3.6.4.8, 3.6.4.9, 3.6.4.10, 3.6.4.11, 3.6.1.-
   H2O + ATP => ADP + Phosphate + H+  (cytosol)

2. ATP:AMP phosphotransferase (rxn00097), EC 2.7.4.3
   ATP + AMP <=> 2 ADP  (cytosol)

3. ATP:carbamate phosphotransferase (rxn00114), EC 2.7.2.2
   ATP + CO2 + NH3 <=> ADP + H+ + Carbamoylphosphate  (cytosol)

4. ATP:nucleoside-diphosphate phosphatransferase (rxn00237), EC 2.7.4.6
   ATP + GDP <=> ADP + GTP  (cytosol)

5. ATP:nucleoside-diphosphate phosphatransferase (rxn00238), EC 2.7.4.6
   ATP + NDP <=> ADP + NTP  (cytosol)

6. Guanosine 5'-triphosphate pyrophosphohydrolase (rxn00301), EC 3.6.1.8, 3.6.1.19
   H2O + GTP => PPi + GMP  (cytosol)

7. ATP:(d)GMP phosphotransferase (rxn00239), EC 2.7.4.8
   ATP + GMP <=> ADP + GDP  (cytosol)

8. Xanthosine-5'-phosphate:ammonia ligase (AMP-forming) (rxn00916), EC 6.3.4.1, 6.3.5.2
   ATP + NH3 + XMP <=> PPi + AMP + H+ + GMP  (cytosol)

9. ATP:GTP 3'-pyrophosphotransferase (rxn00303), EC 2.7.6.5
   ATP + GTP => AMP + Guanosine 5'-triphosphate,3'-diphosphate  (cytosol)

10. Guanosine 3'-diphosphate 5'-triphosphate 5'-phosphohydrolase (rxn02449), EC 3.6.1.11, 3.6.1.40
   H2O + Guanosine 5'-triphosphate,3'-diphosphate => Phosphate + H+ + Guanosine 3',5'-bis(diphosphate)  (cytosol)

11. GTP:pyruvate O2-phosphotransferase (rxn00304), EC 2.7.1.40
   GDP + Phosphoenolpyruvate => Pyruvate + GTP  (cytosol)

12. ATP:sulfate adenylyltransferase (rxn00379), EC 2.7.7.4
   ATP + Sulfate + H+ => PPi + APS  (cytosol)

13. ATP:adenylylsulfate 3'-phosphotransferase (rxn00361), EC 2.7.1.25
   ATP + APS => ADP + 3-phosphoadenylylsulfate  (cytosol)

14. ATP:nucleoside-diphosphate phosphatransferase (rxn00515), EC 2.7.4.6
   ATP + IDP <=> ADP + ITP  (cytosol)

15. Inosine 5'-triphosphate pyrophosphohydrolase (rxn00514), EC 3.6.1.8, 3.6.1.19
   H2O + ITP => PPi + IMP  (cytosol)

16. IMP 1,2-hydrolase (decyclizing) (rxn00832), EC 3.5.4.10
   H2O + IMP <=> FAICAR  (cytosol)

17. IMP:NAD+ oxidoreductase (rxn00834), EC 1.1.1.205
   H2O + NAD + IMP <=> NADH + H+ + XMP  (cytosol)

18. Xanthosine-5'-phosphate:L-glutamine amido-ligase (AMP-forming) (rxn00917), EC 6.3.5.2
   H2O + ATP + L-Glutamine + XMP => PPi + AMP + L-Glutamate + H+ + GMP  (cytosol)

19. IMP:L-aspartate ligase (GDP-forming) (rxn00838), EC 6.3.4.4
   GTP + L-Aspartate + IMP <=> Phosphate + GDP + 2 H+ + Adenylosuccinate  (cytosol)

20. N6-(1,2-Dicarboxyethyl)AMP AMP-lyase (rxn00800), EC 4.3.2.2
   Adenylosuccinate <=> AMP + Fumarate  (cytosol)

21. 1-(5'-Phosphoribosyl)-5-amino-4-(N-succinocarboxamide)-imidazole (rxn03136), EC 4.3.2.2
   SAICAR <=> Fumarate + AICAR  (cytosol)

22. 10-Formyltetrahydrofolate:5'-phosphoribosyl-5-amino-4- (rxn03137), EC 2.1.2.3
   10-Formyltetrahydrofolate + AICAR => Tetrahydrofolate + FAICAR  (cytosol)

23. ADPribose ribophosphohydrolase (rxn00775), EC 3.6.1.13
   H2O + ADPribose => AMP + ribose-5-phosphate  (cytosol)

24. 5-Phosphoribosylamine:pyrophosphate phosphoribosyltransferase (rxn00790), EC 2.4.2.14
   H2O + L-Glutamine + PRPP => PPi + L-Glutamate + 5-Phosphoribosylamine  (cytosol)

25. 5-Phospho-D-ribosylamine:glycine ligase (ADP-forming) (rxn02895), EC 6.3.4.13
   ATP + Glycine + 5-Phosphoribosylamine => ADP + Phosphate + H+ + GAR  (cytosol)

26. 10-Formyltetrahydrofolate:5'-phosphoribosylglycinamide (rxn03004), EC 2.1.2.2
   10-Formyltetrahydrofolate + GAR => H+ + Tetrahydrofolate + N-Formyl-GAR  (cytosol)

27. 5'-Phosphoribosylformylglycinamide:L-glutamine amido-ligase (rxn03084), EC 6.3.5.3
   H2O + ATP + L-Glutamine + N-Formyl-GAR => ADP + Phosphate + L-Glutamate + H+ + 5'-Phosphoribosylformylglycinamidine  (cytosol)

28. 2-(Formamido)-N1-(5-phosphoribosyl)acetamidine cyclo-ligase (rxn02937), EC 6.3.3.1
   ATP + 5'-Phosphoribosylformylglycinamidine <=> ADP + Phosphate + H+ + AIR  (cytosol)

29. 1-(5-Phospho-D-ribosyl)-5-amino-4-imidazolecarboxylate carboxy-lyase (rxn02938), EC 4.1.1.21
   H+ + 5'-Phosphoribosyl-4-carboxy-5-aminoimidazole <=> CO2 + AIR  (cytosol)

30. Adenosine ribohydrolase (rxn00927), EC 3.2.2.1, 3.2.2.7, 3.2.2.8
   H2O + Adenosine <=> D-Ribose + Adenine  (cytosol)

31. Guanosine ribohydrolase (rxn01226), EC 3.2.2.1, 3.2.2.8
   H2O + Guanosine <=> D-Ribose + Guanine  (cytosol)

32. Inosine ribohydrolase (rxn01299), EC 3.2.2.1, 3.2.2.2, 3.2.2.8
   H2O + Inosine <=> D-Ribose + HYXN  (cytosol)

33. Xanthosine ribohydrolase (rxn01545), EC 3.2.2.1, 3.2.2.8
   H2O + Xanthosine <=> D-Ribose + XAN  (cytosol)

34. XMP:pyrophosphate phosphoribosyltransferase (rxn01544), EC 2.4.2.22, 2.4.2.8
   PRPP + XAN => PPi + XMP  (cytosol)

35. Xanthosine:orthophosphate ribosyltransferase (rxn01649), EC 2.4.2.1
   Phosphate + H+ + Xanthosine <=> XAN + Ribose 1-phosphate  (cytosol)

36. Adenosine:orthophosphate ribosyltransferase (rxn01138), EC 2.4.2.1
   Phosphate + H+ + Adenosine <=> Adenine + Ribose 1-phosphate  (cytosol)

37. AMP:pyrophosphate phosphoribosyltransferase (rxn00139), EC 2.4.2.7, 2.4.2.8
   PRPP + Adenine => PPi + AMP  (cytosol)

38. Adenine aminohydrolase (rxn00926), EC 3.5.4.2
   H2O + H+ + Adenine => NH3 + HYXN  (cytosol)

39. IMP:pyrophosphate phosphoribosyltransferase (rxn00836), EC 2.4.2.8
   PRPP + HYXN => PPi + IMP  (cytosol)

40. inosine:orthophosphate ribosyltransferase (rxn01358), EC 2.4.2.1, 2.4.2.15
   Phosphate + H+ + Inosine <=> HYXN + Ribose 1-phosphate  (cytosol)

41. Deoxyinosine:orthophosphate ribosyltransferase (rxn01985), EC 2.4.2.1, 2.4.2.4
   Phosphate + H+ + Deoxyinosine <=> HYXN + deoxyribose-1-phosphate  (cytosol)

42. Deoxyguanosine:orthophosphate ribosyltransferase (rxn01446), EC 2.4.2.1, 2.4.2.4
   Phosphate + H+ + Deoxyguanosine <=> Guanine + deoxyribose-1-phosphate  (cytosol)

43. GMP:pyrophosphate phosphoribosyltransferase (rxn00915), EC 2.4.2.7, 2.4.2.8, 2.4.2.22
   PRPP + Guanine => PPi + GMP  (cytosol)

44. guanosine:orthophosphate ribosyltransferase (rxn01548), EC 2.4.2.1, 2.4.2.15
   Phosphate + H+ + Guanosine <=> Guanine + Ribose 1-phosphate  (cytosol)

45. Deoxyadenosine:orthophosphate ribosyltransferase (rxn01859), EC 2.4.2.1, 2.4.2.4
   Phosphate + H+ + Deoxyadenosine <=> Adenine + deoxyribose-1-phosphate  (cytosol)

46. dGTP triphosphohydrolase (rxn01352), EC 3.1.5.1
   H+ + Deoxyguanosine + Triphosphate => H2O + dGTP  (cytosol)

47. 2'-Deoxyguanosine 5'-triphosphate pyrophosphohydrolase (rxn01351), EC 3.6.1.19
   H2O + dGTP => PPi + dGMP  (cytosol)

48. ATP:(d)GMP phosphotransferase (rxn01509), EC 2.7.4.12, 2.7.4.8
   ATP + dGMP <=> ADP + dGDP  (cytosol)

49. ATP:nucleoside-diphosphate phosphatransferase (rxn01353), EC 2.7.4.6
   ATP + dGDP <=> ADP + dGTP  (cytosol)

50. dATP:pyruvate O2-phosphotransferase (rxn01354), EC 2.7.1.40
   Phosphoenolpyruvate + dGDP => Pyruvate + dGTP  (cytosol)

51. XTP pyrophosphohydrolase (rxn01962), EC 3.6.1.19
   H2O + XTP => PPi + XMP  (cytosol)

52. ATP:nucleoside-diphosphate phosphatransferase (rxn02517), EC 2.7.4.6
   ATP + dIDP <=> ADP + dITP  (cytosol)

53. 2'-Deoxyinosine-5'-triphosphate pyrophosphohydrolase (rxn02518), EC 3.6.1.19
   H2O + dITP => PPi + dIMP  (cytosol)

54. 1-(5'-Phosphoribosyl)-5-amino-4-imidazolecarboxamide:pyrophosphate (rxn03039), EC 2.4.2.7
   PRPP + 5-Amino-4-imidazolecarboxyamide => PPi + AICAR  (cytosol)

55. 1-(5-Phosphoribosyl)-5-amino-4-carboxyimidazole:L-aspartate ligase (rxn03147), EC 6.3.2.6
   ATP + L-Aspartate + 5'-Phosphoribosyl-4-carboxy-5-aminoimidazole => ADP + Phosphate + 2 H+ + SAICAR  (cytosol)

56. 5-carboxyamino-1-(5-phospho-D-ribosyl)imidazole carboxymutase (rxn05115), EC 5.4.99.18
   5'-Phosphoribosyl-4-carboxy-5-aminoimidazole => H+ + 5-phosphoribosyl-5-carboxyaminoimidazole  (cytosol)

57. Ribonucleotide reductase: GDP (rxn05233), EC 1.17.4.1
   GDP + trdrd => H2O + dGDP + trdox  (cytosol)

58. Ribonucleotide reductase: GTP (rxn05234), EC 1.17.4.2
   GTP + trdrd => H2O + dGTP + trdox  (cytosol)